De Novo Triacylglycerol Biosynthesis TG(20:4(5Z,8Z,11Z,14Z)/18:0/20:4(5Z,8Z,11Z,14Z)) (SMP0024747, PW025622)

Organism: Homo sapiens
Category: Metabolic

Description:
A triglyceride (TG, triacylglycerol, TAG, or triacylglyceride) is an ester derived from glycerol and three fatty acids. Triglycerides are the main constituents of body fat in humans and other animals, as well as vegetable fat. They are also present in the blood to enable the bidirectional transference of adipose fat and blood glucose from the liver, and are a major component of human skin oils. (Wikipedia) De novo biosynthesis of triglycerides is also known as the phosphatidic acid pathway, and it is mainly associated with the liver and adipose tissue. All membrane-localized enzymes are coloured dark green in the image. First, dihydroxyacetone phosphate (or glycerone phosphate) from glycolysis is used by the cytosolic enzyme glycerol-3-phosphate dehydrogenase [NAD(+)] to synthesize sn-glycerol 3-phosphate. Second, the mitochondrial outer membrane enzyme glycerol-3-phosphate acyltransferase esterifies an acyl-group to the sn-1 position of sn-glycerol 3-phosphate to form 1-acyl-sn-glycerol 3-phosphate (lysophosphatidic acid or LPA). The next three steps are localized to the endoplasmic reticulum membrane. The enzyme 1-acyl-sn-glycerol-3-phosphate acyltransferase converts LPA into phosphatidic acid (1,2-diacyl-sn-glycerol 3-phosphate) by esterifying an acyl-group to the sn-2 position of the glycerol backbone. Next, magnesium-dependent phosphatidate phosphatase catalyzes the conversion of phosphatidic acid into diacylglycerol. Last, the enzyme diacylglycerol O-acyltransferase synthesizes triacylglycerol from diacylglycerol and a fatty acyl-CoA.

Proteins:
Glycerol-3-phosphate acyltransferase 1, mitochondrial (GPAM, Q9HCL2); Glycerol-3-phosphate dehydrogenase [NAD(+)], cytoplasmic (GPD1, P21695); 1-acyl-sn-glycerol-3-phosphate acyltransferase alpha (AGPAT1, Q99943); Diacylglycerol O-acyltransferase 1 (DGAT1, O75907); Phosphatidate phosphatase LPIN1 (LPIN1, Q14693)

Metabolites:
Arachidonyl-CoA; Coenzyme A; DG(20:4(5Z,8Z,11Z,14Z)/18:0/0:0); Dihydroxyacetone phosphate; Glycerol 3-phosphate; Hydrogen Ion; LPA(20:4(5Z,8Z,11Z,14Z)/0:0); NAD; NADH; PA(20:4(5Z,8Z,11Z,14Z)/18:0); Phosphate; Stearoyl-CoA; TG(20:4(5Z,8Z,11Z,14Z)/18:0/20:4(5Z,8Z,11Z,14Z)); Water

Steps:
1. NADH + Dihydroxyacetone phosphate + Hydrogen Ion => NAD + Glycerol 3-phosphate; catalyst: Glycerol-3-phosphate dehydrogenase [NAD(+)], cytoplasmic (GPD1)
2. Arachidonyl-CoA + Glycerol 3-phosphate => Coenzyme A + LPA(20:4(5Z,8Z,11Z,14Z)/0:0); catalyst: Glycerol-3-phosphate acyltransferase 1, mitochondrial (GPAM)
3. Stearoyl-CoA + LPA(20:4(5Z,8Z,11Z,14Z)/0:0) => Coenzyme A + PA(20:4(5Z,8Z,11Z,14Z)/18:0); catalyst: 1-acyl-sn-glycerol-3-phosphate acyltransferase alpha (AGPAT1)
4. Water + PA(20:4(5Z,8Z,11Z,14Z)/18:0) => DG(20:4(5Z,8Z,11Z,14Z)/18:0/0:0) + Phosphate; catalyst: Phosphatidate phosphatase LPIN1 (LPIN1)
5. Arachidonyl-CoA + DG(20:4(5Z,8Z,11Z,14Z)/18:0/0:0) => Coenzyme A + TG(20:4(5Z,8Z,11Z,14Z)/18:0/20:4(5Z,8Z,11Z,14Z)); catalyst: Diacylglycerol O-acyltransferase 1 (DGAT1)

Linked pathways:
Glycolysis via Dihydroxyacetone phosphate

References:
PMID 18238778, PMID 21873652, PMID 16214399, PMID 8944226, PMID 24549054, PMID 7772607, PMID 14702039, PMID 17974005